phospholipid biosynthesis (CL(19:0cycv8c/16:1(9Z)/17:0cycw7c/16:1(9Z))) (PW001384)

Organism: Escherichia coli K-12 MG1655
Source: ECMDB

Proteins:
1-acyl-sn-glycerol-3-phosphate acyltransferase (plsC, b3018, P26647); Acyl carrier protein (acpP, b1094, P0A6A8); CDP-diacylglycerol--glycerol-3-phosphate 3-phosphatidyltransferase (pgsA, b1912, P0ABF8); CDP-diacylglycerol--serine O-phosphatidyltransferase (pssA, b2585, P23830); Cardiolipin synthase C (clsC, b1046, P75919); Glycerol-3-phosphate acyltransferase (plsB, b4041, P0A7A7); Glycerol-3-phosphate dehydrogenase [NAD(P)+] (gpsA, b3608, P0A6S7); Phosphatidate cytidylyltransferase (cdsA, b0175, P0ABG1); Phosphatidylglycerophosphatase A (pgpA, b0418, P18200); Phosphatidylglycerophosphatase B (pgpB, b1278, P0A924); Phosphatidylserine decarboxylase proenzyme (psd, b4160, P0A8K1)

Metabolites:
CDP-DG(17:0cycw7c/16:1(9Z)); CDP-DG(19:0cycv8c/16:1(9Z)); CL(19:0cycv8c/16:1(9Z)/17:0cycw7c/16:1(9Z)); Carbon dioxide; Coenzyme A; Cytidine monophosphate; Cytidine triphosphate; DG(17:0cycw7c/16:1(9Z)/0:0); DG(19:0cycv8c/16:1(9Z)/0:0); DG(19:1(9Z)/18:1(9Z)/0:0); Dihydroxyacetone phosphate; Ethanolamine; Glycerol 3-phosphate; Hydrogen ion; L-Serine; LPA(18:1(9Z)/0:0); NADP; NADPH; Octadecenoyl-CoA (N-C18:1CoA); PE(17:0cycw7c/16:1(9Z)); PG(19:0cycv8c/16:1(9Z)); PGP(19:0cycv8c/16:1(9Z)); PS(17:0cycw7c/16:1(9Z)); Phosphate; Pyrophosphate; Stearoyl-CoA; Water

Reactions of these enzymes among the pathway's metabolites:
1. Dihydroxyacetone phosphate + Hydrogen Ion + NADPH => NADP + Glycerol 3-phosphate; enzyme: Glycerol-3-phosphate dehydrogenase [NAD(P)+] (gpsA)